A KEGG organism pathway
Organism: Cupriavidus sp. EM10 (Prokaryotes > Bacteria > Betaproteobacteria > Cupriavidus)
Projected from a reference pathway through KEGG orthologs, so not all of it need apply to this organism.
Only part of this genome's gene assignments is listed here.

## Reaction sequence 1 (genes listed for only part of it)
1) 5-Phospho-alpha-D-ribose 1-diphosphate <=> 1-(5-Phospho-D-ribosyl)-ATP. 1-(5-Phospho-D-ribosyl)-ATP + Diphosphate <=> ATP + 5-Phospho-alpha-D-ribose 1-diphosphate (R01071, EC 2.4.2.17). Catalysed by ATP phosphoribosyltransferase: KLP38_15380.
2) 1-(5-Phospho-D-ribosyl)-ATP => Phosphoribosyl-AMP. Reaction R04035.
3) Phosphoribosyl-AMP => 5-(5-Phospho-D-ribosylaminoformimino)-1-(5-phosphoribosyl)-imidazole-4-carboxamide. Phosphoribosyl-AMP + H2O <=> 5-(5-Phospho-D-ribosylaminoformimino)-1-(5-phosphoribosyl)-imidazole-4-carboxamide (R04037, EC 3.5.4.19). Catalysed by phosphoribosyl-AMP cyclohydrolase: hisI (KLP38_15340).
4) 5-(5-Phospho-D-ribosylaminoformimino)-1-(5-phosphoribosyl)-imidazole-4-carboxamide <=> N-(5'-Phospho-D-1'-ribulosylformimino)-5-amino-1-(5''-phospho-D-ribosyl)-4-imidazolecarboxamide (R04640, EC 5.3.1.16). Catalysed by phosphoribosylformimino-5-aminoimidazole carboxamide ribotide isomerase: hisA (KLP38_15350).
5) N-(5'-Phospho-D-1'-ribulosylformimino)-5-amino-1-(5''-phospho-D-ribosyl)-4-imidazolecarboxamide => D-erythro-1-(Imidazol-4-yl)glycerol 3-phosphate. N-(5'-Phospho-D-1'-ribulosylformimino)-5-amino-1-(5''-phospho-D-ribosyl)-4-imidazolecarboxamide + L-Glutamine <=> D-erythro-1-(Imidazol-4-yl)glycerol 3-phosphate + 1-(5'-Phosphoribosyl)-5-amino-4-imidazolecarboxamide + L-Glutamate (R04558, EC 4.3.2.10). Catalysed by imidazole glycerol-phosphate synthase subunit HisF: hisF (KLP38_15345); imidazole glycerol-phosphate synthase subunit HisH: hisH (KLP38_15355).
6) D-erythro-1-(Imidazol-4-yl)glycerol 3-phosphate => 3-(Imidazol-4-yl)-2-oxopropyl phosphate. D-erythro-1-(Imidazol-4-yl)glycerol 3-phosphate <=> 3-(Imidazol-4-yl)-2-oxopropyl phosphate + H2O (R03457, EC 4.2.1.19). Catalysed by imidazoleglycerol-phosphate dehydratase: hisB (KLP38_15365).
7) 3-(Imidazol-4-yl)-2-oxopropyl phosphate <=> L-Histidinol phosphate. Reaction R03243.
8) L-Histidinol phosphate => L-Histidinol. Reaction R03013.
9) L-Histidinol => L-Histidinal. L-Histidinol + NAD+ <=> L-Histidinal + NADH + H+ (R03012, EC 1.1.1.23). Catalysed by histidinol dehydrogenase: hisD (KLP38_15375).
10) L-Histidinal => L-Histidine. L-Histidinal + H2O + NAD+ <=> L-Histidine + NADH + H+ (R01163, EC 1.1.1.23). Catalysed by histidinol dehydrogenase: hisD.

## Reaction sequence 2 (genes listed for only part of it)
1) L-Histidine => Urocanate. L-Histidine <=> Urocanate + Ammonia (R01168, EC 4.3.1.3). Catalysed by histidine ammonia-lyase: hutH (KLP38_13655).
2) Urocanate => 4-Imidazolone-5-propanoate. Reaction R02914.
3) 4-Imidazolone-5-propanoate => N-Formimino-L-glutamate. 4-Imidazolone-5-propanoate + H2O <=> N-Formimino-L-glutamate (R02288, EC 3.5.2.7). Catalysed by imidazolonepropionase: hutI (KLP38_13640).
4) N-Formimino-L-glutamate => N-Formyl-L-glutamate. Reaction R02286.
5) N-Formyl-L-glutamate => L-Glutamate. N-Formyl-L-glutamate + H2O <=> Formate + L-Glutamate (R00525, EC 3.5.1.68). Catalysed by N-formylglutamate deformylase: hutG (KLP38_13630).

## Further reactions
* L-Glutamate + L-Cysteine => gamma-L-Glutamyl-L-cysteine. ATP + L-Glutamate + L-Cysteine <=> ADP + Orthophosphate + gamma-L-Glutamyl-L-cysteine (R00894, EC 6.3.2.2). Catalysed by glutamate---cysteine ligase: gshA (KLP38_01310).
* L-Histidine => Hercynine. L-Histidine + 3 S-Adenosyl-L-methionine + H+ <=> Hercynine + 3 S-Adenosyl-L-homocysteine (R01169, EC 2.1.1.44). Catalysed by L-histidine Nalpha-methyltransferase: egtD (KLP38_11890).
* Imidazole-4-acetaldehyde => Imidazole-4-acetate. Imidazole-4-acetaldehyde + NAD+ + H2O <=> Imidazole-4-acetate + NADH + H+ (R04065, EC 1.2.1.3). Catalysed by aldehyde dehydrogenase (NAD+): KLP38_08310.

This pathway is Histidine metabolism - Cupriavidus sp. EM10.
KEGG pathway cupe00340
Class: Metabolism > Amino acid metabolism

## Modules complete in this genome
* Histidine biosynthesis, PRPP => histidine (M00026)
